One subsystem of AGORA2 Escherichia coli 90 0039, a genome-scale metabolic model of Escherichia coli 90 0039, version 2.01: 4 reactions and 6 genes.

1. Adenine Phosphoribosyltransferase, EC 2.4.2.7, 2.4.2.8
   Adenine + 5-Phospho-alpha-D-ribose 1-diphosphate -> AMP + Diphosphate  (cytosol)
   Genes: BC82_RS22740 or WP_001301904.1
   Rhea 16612; KEGG R00190; MetaNetX MNXR95482

2. Guanine Phosphoribosyltransferase, EC 2.4.2.22, 2.4.2.7, 2.4.2.8
   Guanine + 5-Phospho-alpha-D-ribose 1-diphosphate -> GMP + Diphosphate  (cytosol)
   Genes: BC82_RS25000 or BC82_RS24340
   Rhea 25427; KEGG R01229; MetaNetX MNXR100409

3. Hypoxanthine Phosphoribosyltransferase (Hypoxanthine), EC 2.4.2.8
   Hypoxanthine + 5-Phospho-alpha-D-ribose 1-diphosphate -> IMP + Diphosphate  (cytosol)
   Genes: BC82_RS25000
   Rhea 17976; KEGG R01132; MetaNetX MNXR100752

4. uracil phosphoribosyltransferase, EC 2.4.2.9
   5-Phospho-alpha-D-ribose 1-diphosphate + uracil -> Diphosphate + UMP  (cytosol)
   Genes: unknown gene and (WP_001295473.1 or BC82_RS10570)
   KEGG R00966; MetaNetX MNXR105142

Subsystem: Nucleotide salvage pathway